Path2Models BMID000000140452: Ubiquinone and other terpenoid-quinone biosynthesis
Organism: Salmonella agona (strain SL483)
29 reactions and 34 genes.
The model assigns no subsystems; reactions are grouped by the KEGG pathway of their KEGG reaction, so a group may be only a fragment of its pathway. Arrows are two-way because the pipeline did not curate directions.

1. 4-(2-carboxyphenyl)-4-oxobutanoyl-CoA dehydratase (cyclizing), EC 4.1.3.36
   H2O + 1,4-dihydroxy-2-naphthoyl-CoA(4-) <=> H(+) + 4-(2'-carboxyphenyl)-4-oxobutyryl-CoA  (intracellular)
   Genes: SeAg_B2443 or MetaCyc_GH9O_672_MONOMER

2. O-Succinylbenzoate:CoA ligase (AMP-forming), EC 6.2.1.26
   diphosphate(3-) + AMP + 4-(2'-carboxyphenyl)-4-oxobutyryl-CoA <=> CoA + 2-succinatobenzoate + ATP  (intracellular)
   Genes: SeAg_B2441 or MetaCyc_GH9O_674_MONOMER

3. (1R,6R)-6-hydroxy-2-succinylcyclohexa-2,4-diene-1-carboxylate hydrolyase (2-succinylbenzoate-forming), EC 4.2.1.113
   2-succinatobenzoate + H2O <=> (1R,6R)-2-(3-carboxylatopropanoyl)-6-hydroxycyclohexa-2,4-diene-1-carboxylate  (intracellular)
   Genes: SeAg_B2442 or MetaCyc_GH9O_673_MONOMER

4. 2-succinyl-6-hydroxy-2,4-cyclohexadiene-1-carboxylate synthase, EC 4.2.99.20
   (1R,6R)-2-(3-carboxylatopropanoyl)-6-hydroxycyclohexa-2,4-diene-1-carboxylate + pyruvate <=> 2-succinyl-5-enolpyruvyl-6-hydroxy-3-cyclohexene-1-carboxylate  (intracellular)
   Genes: SeAg_B2444 or MetaCyc_GH9O_671_MONOMER

5. 2-succinyl-5-enolpyruvyl-6-hydroxy-3-cyclohexene-1-carboxylate synthase, EC 2.2.1.9
   H(+) + 2-oxoglutarate + isochorismate(2-) <=> CO(2) + 2-succinyl-5-enolpyruvyl-6-hydroxy-3-cyclohexene-1-carboxylate  (intracellular)
   Genes: SeAg_B2445 or MetaCyc_GH9O_670_MONOMER

6. 4-hydroxy-3-polyprenylbenzoate carboxy-lyase, EC 4.1.1.-
   H(+) + 4-Hydroxy-3-polyprenylbenzoate <=> CO(2) + 2-Polyprenylphenol  (intracellular)
   Genes: SeAg_B2498 or SeAg_B3042 or SeAg_B4209

7. 2-polyprenylphenol,NADPH:oxygen oxidoreductase (6-hydroxylating)
   H2O + NADP(+) + 2-Polyprenyl-6-hydroxyphenol <=> H(+) + dioxygen + 2-Polyprenylphenol + NADPH  (intracellular)
   Genes: SeAg_B4203

8. R04987, EC 1.14.13.-
   3-(all-trans-octaprenyl)benzene-1,2-diol + H2O + NADP(+) <=> H(+) + 2-octaprenylphenol + dioxygen + NADPH  (intracellular)
   Genes: SeAg_B4203 or MetaCyc_GH9O_4918_MONOMER

9. 3-octaprenyl-4-hydroxybenzoate carboxy-lyase, EC 4.1.1.-
   H(+) + 4-hydroxy-3-octaprenylbenzoate <=> CO(2) + 2-octaprenylphenol  (intracellular)
   Genes: SeAg_B2498 or SeAg_B3042 or SeAg_B4209 or MetaCyc_GH9O_613_MONOMER or MetaCyc_GH9O_4925_MONOMER

10. all-trans-polyprenyl diphosphate:1,4-dihydroxy-2-naphthoate polyprenyltransferase, EC 2.5.1.74
   1,4-dihydroxy-2-naphthoate + all-trans-Octaprenyl diphosphate <=> diphosphate(3-) + CO(2) + 2-Demethylmenaquinone  (intracellular)
   Genes: SeAg_B4336

11. S-adenosyl-L-methione:demethylmenaquinone methyltransferase, EC 2.1.1.163
   H(+) + S-adenosyl-L-homocysteine + Menaquinone <=> S-adenosyl-L-methionine + 2-Demethylmenaquinone  (intracellular)
   Genes: SeAg_B4201

12. S-adenosyl-L-methionine:3-polyprenylcatechol 1-O-methyltransferase, EC 2.1.1.222
   H(+) + S-adenosyl-L-homocysteine + 2-Polyprenyl-6-methoxyphenol <=> S-adenosyl-L-methionine + 2-Polyprenyl-6-hydroxyphenol  (intracellular)
   Genes: SeAg_B2412

13. S-adenosyl-L-methionine:3-(all-trans-octaprenyl)benzene-1,2-diol 2-O-methyltransferase, EC 2.1.1.222, 2.1.1.64
   H(+) + 2-methoxy-6-(all-trans-octaprenyl)phenol + S-adenosyl-L-homocysteine <=> S-adenosyl-L-methionine + 3-(all-trans-octaprenyl)benzene-1,2-diol  (intracellular)
   Genes: SeAg_B2412 or MetaCyc_GH9O_708_MONOMER

14. R08781, EC 2.1.1.114, 2.1.1.64
   S-adenosyl-L-homocysteine + Ubiquinone <=> S-adenosyl-L-methionine + 2-Polyprenyl-3-methyl-5-hydroxy-6-methoxy-1,4-benzoquinone  (intracellular)
   Genes: SeAg_B2412

15. R08775, EC 1.14.13.-
   H2O + NADP(+) + 2-Polyprenyl-3-methyl-5-hydroxy-6-methoxy-1,4-benzoquinone <=> H(+) + dioxygen + NADPH + 2-Polyprenyl-3-methyl-6-methoxy-1,4-benzoquinone  (intracellular)
   Genes: SeAg_B0716

16. R08774, EC 2.1.1.201
   S-adenosyl-L-homocysteine + 2-Polyprenyl-3-methyl-6-methoxy-1,4-benzoquinone <=> S-adenosyl-L-methionine + 2-Polyprenyl-6-methoxy-1,4-benzoquinone  (intracellular)
   Genes: SeAg_B4201

17. R08773, EC 1.14.13.-
   H2O + 2-Polyprenyl-6-methoxy-1,4-benzoquinone <=> dioxygen + 2-Polyprenyl-6-methoxyphenol  (intracellular)
   Genes: SeAg_B3216

18. R04989, EC 1.14.13.-
   2-methoxy-6-(all-trans-octaprenyl)phenol + dioxygen + NADPH <=> 6-methoxy-2-octaprenyl-1,4-benzoquinone + H2O + NADP(+)  (intracellular)
   Genes: SeAg_B3216

19. methyltransferase, EC 2.1.1.163, 2.1.1.201
   H(+) + S-adenosyl-L-homocysteine + 2-Octaprenyl-3-methyl-6-methoxy-1,4-benzoquinone <=> S-adenosyl-L-methionine + 6-methoxy-2-octaprenyl-1,4-benzoquinone  (intracellular)
   Genes: SeAg_B4201

20. R05614, EC 2.1.1.64
   H(+) + S-adenosyl-L-homocysteine + Ubiquinone-8 <=> S-adenosyl-L-methionine + 5-hydroxy-6-methoxy-3-methyl-2-octaprenyl-1,4-benzoquinone  (intracellular)
   Genes: SeAg_B2412

21. 2-Octaprenyl-3-methyl-6-methoxy-1,4-benzoquinone ,NADPH2:oxygen oxidoreductase, EC 1.14.13.-
   H2O + NADP(+) + 5-hydroxy-6-methoxy-3-methyl-2-octaprenyl-1,4-benzoquinone <=> H(+) + dioxygen + NADPH + 2-Octaprenyl-3-methyl-6-methoxy-1,4-benzoquinone  (intracellular)
   Genes: SeAg_B0716

22. R06859, EC 2.1.1.163
   H(+) + Phylloquinone + S-adenosyl-L-homocysteine <=> S-adenosyl-L-methionine + demethylphylloquinone  (intracellular)
   Genes: SeAg_B4201

23. R06858, EC 2.5.1.-
   1,4-dihydroxy-2-naphthoate + Phytyl diphosphate <=> diphosphate(3-) + CO(2) + demethylphylloquinone  (intracellular)
   Genes: SeAg_B4336

24. Polyisopentenylpyrolinate:4-hydroxybenzoate nonaprenyltransferase, EC 2.5.1.-, 2.5.1.39
   H(+) + diphosphate(3-) + 4-Hydroxy-3-polyprenylbenzoate <=> 4-hydroxybenzoate + all-trans-Polyprenyl diphosphate  (intracellular)
   Genes: SeAg_B4491

25. chorismate pyruvate-lyase (4-hydroxybenzoate-forming), EC 4.1.3.40
   4-hydroxybenzoate + pyruvate <=> chorismate(2-)  (intracellular)
   Genes: SeAg_B4490 or MetaCyc_GH9O_5205_MONOMER

26. chorismate hydroxymutase, EC 5.4.4.2, 5.4.99.6
   chorismate(2-) <=> isochorismate(2-)  (intracellular)
   Genes: SeAg_B0634 or SeAg_B2446 or MetaCyc_GH9O_669_MONOMER or MetaCyc_GH9O_2961_MONOMER

27. all-trans-octaprenyl-diphosphate:4-hydroxybenzoate 3-octaprenyltransferase, EC 2.5.1.-, 2.5.1.39
   4-hydroxybenzoate + all-trans-Octaprenyl diphosphate <=> diphosphate(3-) + 4-hydroxy-3-octaprenylbenzoate  (intracellular)
   Genes: SeAg_B4491 or MetaCyc_GH9O_5206_MONOMER

28. L-tyrosine:2-oxoglutarate aminotransferase, EC 2.6.1.1, 2.6.1.5, 2.6.1.57, 2.6.1.9
   2-oxoglutarate + L-tyrosine zwitterion <=> 3-(4-hydroxyphenyl)pyruvate + L-glutamate  (intracellular)
   Genes: SeAg_B1004 or SeAg_B2198 or SeAg_B4505

29. 1,4-dihydroxy-2-naphthoyl-CoA hydrolase, EC 3.1.2.28
   H2O + 1,4-dihydroxy-2-naphthoyl-CoA(4-) <=> H(+) + CoA + 1,4-dihydroxy-2-naphthoate  (intracellular)

Genes: SeAg_B2444, MetaCyc_GH9O_671_MONOMER, SeAg_B2443, MetaCyc_GH9O_672_MONOMER, SeAg_B2441, MetaCyc_GH9O_674_MONOMER, SeAg_B2442, MetaCyc_GH9O_673_MONOMER, SeAg_B2445, MetaCyc_GH9O_670_MONOMER, SeAg_B2412, MetaCyc_GH9O_708_MONOMER, SeAg_B4203, MetaCyc_GH9O_4918_MONOMER, SeAg_B2498, SeAg_B3042, SeAg_B4209, MetaCyc_GH9O_613_MONOMER, MetaCyc_GH9O_4925_MONOMER, SeAg_B4490, MetaCyc_GH9O_5205_MONOMER, SeAg_B0634, SeAg_B2446, MetaCyc_GH9O_669_MONOMER, MetaCyc_GH9O_2961_MONOMER, SeAg_B4491, MetaCyc_GH9O_5206_MONOMER, SeAg_B4201, SeAg_B4336, SeAg_B3216, SeAg_B0716, SeAg_B1004, SeAg_B2198, SeAg_B4505